Biotin metabolism in Streptococcus mutans
Subsystem of 1309.182 (emmamglass/ProbioticsAndWomensHealth), a genome-scale metabolic model of Streptococcus mutans. It holds 3 reactions and 3 genes.
The model file names no subsystems; reactions are grouped by the subsystem or pathway that their identifiers have in BiGG, VMH, KEGG or MetaCyc, so a group may be only a fragment of its pathway.
Identifiers like smc:SmuNN2025_0530 are KEGG genes, often of other species, which seem to stand in for this genome's matching genes.

1. Biotin:CoA ligase (AMP-forming), EC 6.2.1.11, 6.3.4.10, 6.3.4.11
   BIOT + ATP => Biotinyl-5-AMP + PPi  (cytosol)
   Genes: smc:SmuNN2025_0530 or wci:WS105_0555

2. Biotinyl-5'-AMP:apo-[carboxylase] ligase (AMP-forming), EC 6.3.4.10, 6.3.4.11, 6.3.4.15
   Apo-[carboxylase] + Biotinyl-5-AMP <=> AMP + 2 H+ + Holo-[carboxylase]  (cytosol)
   Genes: smc:SmuNN2025_0530 or wci:WS105_0555

3. 7,8-Diaminononanoate:carbon-dioxide cyclo-ligase, EC 6.3.3.3
   7-8-Diaminononanoate + ATP + CO2 => Dethiobiotin + ADP + Phosphate + 3 H+  (cytosol)
   Genes: sgl:SG1466

Genes: smc:SmuNN2025_0530, wci:WS105_0555, sgl:SG1466